NP_bin_56_pep (JianfengLiu1/Biohydrogen_GEMs_iMeta): Valine, leucine, and isoleucine metabolism
Organism: an organism or community that the file does not name
13 reactions and 10 genes.
The model file names no subsystems; reactions are grouped by the subsystem or pathway that their identifiers have in BiGG, VMH, KEGG or MetaCyc, so a group may be only a fragment of its pathway.

1. 2-aceto-2-hydroxybutanoate synthase (ACHBS), EC 2.2.1.6
   2-Oxobutanoate + H+ + Pyruvate -> (S)-2-Aceto-2-hydroxybutanoate + CO2  (cytosol)
   Genes: NP_bin_56_GM000188 or NP_bin_56_GM001051 or NP_bin_56_GM001052 or (NP_bin_56_GM000188 and NP_bin_56_GM001051) or (NP_bin_56_GM001051 and NP_bin_56_GM001052)

2. Ketol-acid reductoisomerase (2-Acetolactate) (KARA2), EC 1.1.1.86
   (S)-2-Aceto-2-hydroxybutanoate + H+ + NADPH <-> (R)-2,3-Dihydroxy-3-methylpentanoate + NADP+  (cytosol)
   Genes: NP_bin_56_GM001053

3. Dihydroxy-acid dehydratase (2,3-dihydroxy-3-methylpentanoate) (DHAD2), EC 4.2.1.9
   (R)-2,3-Dihydroxy-3-methylpentanoate -> (S)-3-Methyl-2-oxopentanoate + H2O  (cytosol)

4. Isoleucine transaminase (ILETA), EC 2.6.1.42
   2-Oxoglutarate + L-Isoleucine <-> (S)-3-Methyl-2-oxopentanoate + L-Glutamate  (cytosol)
   Genes: NP_bin_56_GM001804

5. Leucine transaminase (LEUTA), EC 2.6.1.42, 2.6.1.6, 2.6.1.67
   2-Oxoglutarate + L-Leucine <-> 4-Methyl-2-oxopentanoate + L-Glutamate  (cytosol)
   Genes: NP_bin_56_GM001804

6. Valine transaminase (VALTA), EC 2.6.1.42, 2.6.1.6
   2-Oxoglutarate + L-Valine <-> 3-Methyl-2-oxobutanoate + L-Glutamate  (cytosol)
   Genes: NP_bin_56_GM001804

7. 2-isopropylmalate synthase (IPPS), EC 2.3.3.13
   3-Methyl-2-oxobutanoate + Acetyl-CoA + H2O -> 3-Carboxy-3-hydroxy-4-methylpentanoate + CoA + H+  (cytosol)

8. 2-isopropylmalate hydratase (IPPMIb), EC 4.2.1.33
   2-Isopropylmaleate + H2O <-> 3-Carboxy-3-hydroxy-4-methylpentanoate  (cytosol)
   Genes: NP_bin_56_GM000683 or (NP_bin_56_GM000683 and NP_bin_56_GM000684)

9. Acetolactate synthase (ACLS), EC 2.2.1.6
   H+ + 2 Pyruvate -> (S)-2-Acetolactate + CO2  (cytosol)
   Genes: NP_bin_56_GM000188 or NP_bin_56_GM001051 or NP_bin_56_GM001052 or (NP_bin_56_GM000188 and NP_bin_56_GM001051) or (NP_bin_56_GM001051 and NP_bin_56_GM001052)

10. Ketol-acid reductoisomerase (2,3-dihydroxy-3-methylbutanoate) (KARA1), EC 1.1.1.383, 1.1.1.86
   (R)-2,3-Dihydroxy-3-methylbutanoate + NADP+ <-> (S)-2-Acetolactate + H+ + NADPH  (cytosol)
   Genes: NP_bin_56_GM001053

11. 3-isopropylmalate dehydrogenase (IPMD), EC 1.1.1.85
   3-Carboxy-2-hydroxy-4-methylpentanoate + NAD+ -> 3-Carboxy-4-methyl-2-oxopentanoate + H+ + NADH  (cytosol)
   Genes: NP_bin_56_GM000201 or NP_bin_56_GM000682 or NP_bin_56_GM001159

12. 2-Oxo-4-methyl-3-carboxypentanoate decarboxylation (OMCDC), EC 1.1.1.85
   3-Carboxy-4-methyl-2-oxopentanoate + H+ -> 4-Methyl-2-oxopentanoate + CO2  (cytosol)
   Genes: NP_bin_56_GM000201 or NP_bin_56_GM000682 (can also be spontaneous)

13. 3-isopropylmalate dehydratase (IPPMIa), EC 4.2.1.33
   3-Carboxy-2-hydroxy-4-methylpentanoate <-> 2-Isopropylmaleate + H2O  (cytosol)
   Genes: NP_bin_56_GM000683 or (NP_bin_56_GM000683 and NP_bin_56_GM000684)

Genes: NP_bin_56_GM000188, NP_bin_56_GM001051, NP_bin_56_GM001052, NP_bin_56_GM001804, NP_bin_56_GM000201, NP_bin_56_GM000682, NP_bin_56_GM001159, NP_bin_56_GM000683, NP_bin_56_GM000684, NP_bin_56_GM001053